# Galactose metabolism - Curtobacterium sp. MR_MD2014
KEGG pathway cum00052
Organism: Curtobacterium sp. MR_MD2014 (Prokaryotes > Bacteria > Actinomycetota > Curtobacterium)
The steps and any description are KEGG's general ones. This genome's genes are matched to them by orthology.
Class: Metabolism > Carbohydrate metabolism

Galactose degradation, Leloir pathway, galactose => alpha-D-glucose-1P (module M00632, complete in this genome)
(1) D-Galactose <=> alpha-D-Galactose (R10619, EC 5.1.3.3). Catalysed by aldose 1-epimerase: NI26_05090, NI26_14340.
(2) alpha-D-Galactose => alpha-D-Galactose 1-phosphate. ATP + alpha-D-Galactose <=> ADP + alpha-D-Galactose 1-phosphate (R01092, EC 2.7.1.6). Catalysed by galactokinase: NI26_14355.
(3) alpha-D-Galactose 1-phosphate + UDP-glucose <=> UDP-alpha-D-galactose + D-Glucose 1-phosphate. UDP-glucose + alpha-D-Galactose 1-phosphate <=> D-Glucose 1-phosphate + UDP-alpha-D-galactose (R00955, EC 2.7.7.12). Catalysed by UDPglucose--hexose-1-phosphate uridylyltransferase: NI26_14350.
(4) UDP-alpha-D-galactose <=> UDP-glucose. UDP-glucose <=> UDP-alpha-D-galactose (R00291, EC 5.1.3.2). Catalysed by UDP-glucose 4-epimerase: NI26_02200, NI26_10240, NI26_01435.

Further reactions
- D-Tagatose 6-phosphate <=> D-Tagatose 1,6-bisphosphate. D-Tagatose 6-phosphate + ATP <=> D-Tagatose 1,6-bisphosphate + ADP (R03236, EC 2.7.1.11). Catalysed by ATP-dependent phosphofructokinase / diphosphate-dependent phosphofructokinase: NI26_00535.
- D-Galactose <=> D-Tagatose (R13545, EC 5.3.1.4). Catalysed by L-arabinose isomerase: NI26_12015.
- alpha-D-Glucose <=> alpha-D-Glucose 6-phosphate. ATP + alpha-D-Glucose <=> ADP + alpha-D-Glucose 6-phosphate (R01786, EC 2.7.1.2). Catalysed by glucokinase: NI26_08085; glucokinase: NI26_00240, NI26_06290.
- Galactan => D-Galactose. Galactan + H2O <=> D-Galactose + Galactan (R01105, EC 3.2.1.23). Catalysed by beta-galactosidase: NI26_12085.
- alpha-D-Galactosyl-(1->3)-1D-myo-inositol <=> D-Galactose + myo-Inositol. alpha-D-Galactosyl-(1->3)-1D-myo-inositol + H2O <=> myo-Inositol + D-Galactose (R01194, EC 3.2.1.22). Catalysed by alpha-galactosidase: NI26_01030, NI26_07535; alpha-galactosidase: NI26_01005, NI26_11735.
- Raffinose => Sucrose. Raffinose + H2O <=> D-Galactose + Sucrose (R01103, EC 3.2.1.22). Catalysed by alpha-galactosidase: NI26_01030, NI26_07535; alpha-galactosidase: NI26_01005, NI26_11735.
- Sucrose => D-Glucose + D-Fructose. Sucrose + H2O <=> D-Fructose + D-Glucose (R00801, EC 3.2.1.20). Catalysed by alpha-glucosidase: NI26_01660, NI26_11900.
- Melibiose => D-Galactose + D-Glucose. Melibiose + H2O <=> D-Galactose + D-Glucose (R01101, EC 3.2.1.22). Catalysed by alpha-galactosidase: NI26_01030, NI26_07535; alpha-galactosidase: NI26_01005, NI26_11735.
- Stachyose => D-Galactose + Raffinose. Stachyose + H2O <=> Raffinose + D-Galactose (R03634, EC 3.2.1.22). Catalysed by alpha-galactosidase: NI26_01030, NI26_07535; alpha-galactosidase: NI26_01005, NI26_11735.
- D-Gal alpha 1->6D-Gal alpha 1->6D-Glucose => Melibiose + D-Galactose. D-Gal alpha 1->6D-Gal alpha 1->6D-Glucose + H2O <=> D-Galactose + Melibiose (R05549, EC 3.2.1.22). Catalysed by alpha-galactosidase: NI26_01030, NI26_07535; alpha-galactosidase: NI26_01005, NI26_11735.
- D-Glucose 1-phosphate <=> UDP-glucose. UTP + D-Glucose 1-phosphate <=> Diphosphate + UDP-glucose (R00289, EC 2.7.7.9). Catalysed by UTP--glucose-1-phosphate uridylyltransferase: NI26_13855.
- D-Glucose 1-phosphate <=> alpha-D-Glucose 6-phosphate (R00959, EC 5.4.2.2). Catalysed by phosphoglucomutase: NI26_03105.
- 3-beta-D-Galactosyl-sn-glycerol <=> Glycerol + D-Galactose. 3-beta-D-Galactosyl-sn-glycerol + H2O <=> D-Galactose + Glycerol (R01104, EC 3.2.1.22). Catalysed by alpha-galactosidase: NI26_01030, NI26_07535; alpha-galactosidase: NI26_01005, NI26_11735.
- Epimelibiose <=> D-Mannose + D-Galactose. Epimelibiose + H2O <=> D-Mannose + D-Galactose (R01329, EC 3.2.1.22). Catalysed by alpha-galactosidase: NI26_01030, NI26_07535; alpha-galactosidase: NI26_01005, NI26_11735.
- Melibiitol <=> D-Sorbitol + D-Galactose. Melibiitol + H2O <=> D-Sorbitol + D-Galactose (R02926, EC 3.2.1.22). Catalysed by alpha-galactosidase: NI26_01030, NI26_07535; alpha-galactosidase: NI26_01005, NI26_11735.
- D-Galactosamine 6-phosphate => D-Tagatose 6-phosphate. D-Galactosamine 6-phosphate + H2O <=> D-Tagatose 6-phosphate + Ammonia (R08365, EC 3.5.99.-). Catalysed by D-galactosamine 6-phosphate deaminase/isomerase: NI26_01015.

Modules complete in this genome
- Galactose degradation, Leloir pathway, galactose => alpha-D-glucose-1P (M00632)
- UDP-Gal biosynthesis, Gal => UDP-Gal (M00554)
